newOryzae (nachonase/corOryzae): Transport, plasma membrane (non-carrier mediated)
Organism: an organism or community that the file does not name
30 reactions.

1. 4-hydroxyphenoxyacetate  plasma membrane diffusion
   4-hydroxyphenoxyacetate [cytosol] <=> 4-hydroxyphenoxyacetate [extracellular]
   Note: additional rxns from iNR1329 model

2. acetate plasma membrane diffusion
   acetate [cytosol] <=> acetate [extracellular]
   Note: additional rxns from iNR1329 model

3. artificial protein permease
   adenosine 3-monophosphate [cytosol] <=> adenosine 3-monophosphate [extracellular]
   Note: additional rxns from iNR1329 model

4. butyrate  plasma membrane diffusion
   butyrate [cytosol] <=> butyrate [extracellular]
   Note: additional rxns from iNR1329 model

5. CO2 plasma membrane diffusion
   co2 [cytosol] <=> co2 [extracellular]
   Note: additional rxns from iNR1329 model

6. decanoate plasma membrane diffusion
   decanoate [cytosol] <=> decanoate [extracellular]
   Note: additional rxns from iNR1329 model

7. formate plasma membrane diffusion
   formate [cytosol] <=> formate [extracellular]
   Note: additional rxns from iNR1329 model

8. H2O plasma membrane diffusion
   h2o [cytosol] <=> h2o [extracellular]
   Note: additional rxns from iNR1329 model

9. heptadecenoate plasma membrane diffusion
   heptadecenoate [cytosol] <=> heptadecenoate [extracellular]
   Note: additional rxns from iNR1329 model

10. heptanoate plasma membrane diffusion
   heptanoate [cytosol] <=> heptanoate [extracellular]
   Note: additional rxns from iNR1329 model

11. hexadecadienoate plasma membrane diffusion
   hexadecadienoate [cytosol] <=> hexadecadienoate [extracellular]
   Note: additional rxns from iNR1329 model

12. hexadecenoate plasma membrane diffusion
   hexadecenoate [cytosol] <=> hexadecenoate [extracellular]
   Note: additional rxns from iNR1329 model

13. hexanoate plasma membrane diffusion
   hexanoate [cytosol] <=> hexanoate [extracellular]
   Note: additional rxns from iNR1329 model

14. icosanoate plasma membrane diffusion
   arachidate [cytosol] <=> arachidate [extracellular]
   Note: additional rxns from iNR1329 model

15. laurate plasma membrane diffusion
   laurate [cytosol] <=> laurate [extracellular]
   Note: additional rxns from iNR1329 model

16. L-lactate plasma membrane diffusion
   (s)-lactate [cytosol] <=> (s)-lactate [extracellular]
   Note: additional rxns from iNR1329 model

17. margarate plasma membrane diffusion
   heptadecanoate [cytosol] <=> heptadecanoate [extracellular]
   Note: additional rxns from iNR1329 model

18. methanol plasma membrane diffusion
   methanol [cytosol] <=> methanol [extracellular]
   Note: additional rxns from iNR1329 model

19. myristate plasma membrane diffusion
   myristate [cytosol] <=> myristate [extracellular]
   Note: additional rxns from iNR1329 model

20. nonanoate plasma membrane diffusion
   nonanoate [cytosol] <=> nonanoate [extracellular]
   Note: additional rxns from iNR1329 model

21. O2 plasma membrane diffusion
   o2 [extracellular] <=> o2 [cytosol]
   Note: additional rxns from iNR1329 model

22. octadecadienoate plasma membrane diffusion
   linoleate [cytosol] <=> linoleate [extracellular]
   Note: additional rxns from iNR1329 model

23. octadecatrienoate plasma membrane diffusion
   linolenate [cytosol] <=> linolenate [extracellular]
   Note: additional rxns from iNR1329 model

24. octadecenoate plasma membrane diffusion
   oleate [cytosol] <=> oleate [extracellular]
   Note: additional rxns from iNR1329 model

25. octanoate plasma membrane diffusion
   octanoate [cytosol] <=> octanoate [extracellular]
   Note: additional rxns from iNR1329 model

26. palmitate plasma membrane diffusion
   palmitate [cytosol] <=> palmitate [extracellular]
   Note: additional rxns from iNR1329 model

27. pentadecanoate plasma membrane diffusion
   pentadecanoate [cytosol] <=> pentadecanoate [extracellular]
   Note: additional rxns from iNR1329 model

28. phenoxyacetate  plasma membrane diffusion
   phenoxyacetate [cytosol] <=> phenoxyacetate [extracellular]
   Note: additional rxns from iNR1329 model

29. phenylacetate  plasma membrane diffusion
   phenylacetate [cytosol] <=> phenylacetate [extracellular]
   Note: additional rxns from iNR1329 model

30. stearate plasma membrane diffusion
   stearate [cytosol] <=> stearate [extracellular]
   Note: additional rxns from iNR1329 model